Lactobacillus delbrueckii subsp. sunkii strain JCM 17838 (Tjmoutinho/Lactobacillus): Chloroalkane and chloroalkene degradation
Organism: Lactobacillus delbrueckii subsp. allosunkii
3 reactions and 4 genes.
The model file names no subsystems; reactions are grouped by the subsystem or pathway that their identifiers have in BiGG, VMH, KEGG or MetaCyc, so a group may be only a fragment of its pathway.

- NAD + trans-3-Chloro-2-propene-1-ol <=> NADH + H+ + 3-Chloroallyl aldehyde in the cytosol. trans-3-Chloro-2-propene-1-ol:NAD+ oxidoreductase (EC 1.1.1.1), encoded by 1050107_._3_._peg_._1432 or 1050107_._3_._peg_._1568 or 1050107_._3_._peg_._901.
- NAD + cis-3-Chloro-2-propene-1-ol <=> NADH + H+ + cis-3-Chloroallyl aldehyde in the cytosol. cis-3-Chloro-2-propene-1-ol:NAD+ oxidoreductase (EC 1.1.1.1), encoded by 1050107_._3_._peg_._1432 or 1050107_._3_._peg_._1568 or 1050107_._3_._peg_._901.
- H2O + Dichloromethane <=> Formaldehyde + 2 H+ + 2 Cl- in the cytosol. dichloromethane chloride-lyase (adding H2O; chloride-hydrolysing; formaldehyde-forming) (EC 4.5.1.3), encoded by 1050107_._3_._peg_._597.

Genes: 1050107_._3_._peg_._1432, 1050107_._3_._peg_._1568, 1050107_._3_._peg_._901, 1050107_._3_._peg_._597